Path2Models BMID000000141214: Methane metabolism
Organism: Amoebophilus asiaticus (strain 5a2)
12 reactions and 17 genes.
The model assigns no subsystems; reactions are grouped by the KEGG pathway of their KEGG reaction, so a group may be only a fragment of its pathway. Arrows are two-way because the pipeline did not curate directions.

1. D-fructose-1,6-bisphosphate D-glyceraldehyde-3-phosphate-lyase (glycerone-phosphate-forming), EC 4.1.2.13
   D-fructofuranose 1,6-bisphosphate(4-) <-> D-glyceraldehyde 3-phosphate + glycerone phosphate  (intracellular)
   Genes: Aasi_1430 or MetaCyc_GKEN_1573_MONOMER

2. 2-Phospho-D-glycerate 2,3-phosphomutase, EC 5.4.2.1, 5.4.2.4
   3-phospho-D-glycerate <-> 2-phospho-D-glycerate  (intracellular)
   Genes: Aasi_0287 or MetaCyc_GKEN_302_MONOMER

3. 2-phospho-D-glycerate hydro-lyase (phosphoenolpyruvate-forming), EC 4.2.1.11
   H2O + phosphoenolpyruvate <-> 2-phospho-D-glycerate  (intracellular)
   Genes: Aasi_0151 or MetaCyc_GKEN_159_MONOMER

4. D-Fructose-1,6-bisphosphate 1-phosphohydrolase, EC 3.1.3.11
   H2O + D-fructofuranose 1,6-bisphosphate(4-) <-> beta-D-fructofuranose 6-phosphate(2-) + phosphate  (intracellular)
   Genes: Aasi_0370 or MetaCyc_GKEN_402_MONOMER

5. ATP:D-fructose-6-phosphate 1-phosphotransferase, EC 2.7.1.11
   H(+) + D-fructofuranose 1,6-bisphosphate(4-) + ADP <-> ATP + beta-D-fructofuranose 6-phosphate(2-)  (intracellular)
   Genes: Aasi_0370

6. phosphate:oxaloacetate carboxy-lyase (adding phosphate;phosphoenolpyruvate-forming), EC 4.1.1.31
   H(+) + oxaloacetate + phosphate <-> CO(2) + H2O + phosphoenolpyruvate  (intracellular)
   Genes: Aasi_1049

7. pyruvate:ferredoxin 2-oxidoreductase (CoA-acetylating), EC 1.2.7.-, 1.2.7.1
   H(+) + CO(2) + reduced ferredoxin + acetyl-CoA(4-) <-> CoA + oxidized ferredoxin + pyruvate  (intracellular)
   Genes: Aasi_0029 or Aasi_0435 or Aasi_0651 or Aasi_1605

8. ATP:pyruvate,water phosphotransferase, EC 2.7.9.2
   H2O + pyruvate + ATP <-> 2 H(+) + AMP + phosphoenolpyruvate + phosphate  (intracellular)
   Genes: Aasi_1209 or Aasi_1420

9. (S)-malate:NAD+ oxidoreductase, EC 1.1.1.299, 1.1.1.37, 1.1.1.38
   H(+) + NADH(2-) + oxaloacetate <-> NAD(+) + (S)-malate  (intracellular)

10. 5,10-Methylenetetrahydrofolate:glycine hydroxymethyltransferase, EC 2.1.2.1
   (6R)-5,10-methylenetetrahydrofolate + H2O + glycine <-> L-serine + (6S)-5,6,7,8-tetrahydrofolate  (intracellular)
   Genes: Aasi_0275 or MetaCyc_GKEN_289_MONOMER

11. 5,10-methylenetetrahydromethanopterin:glycine hydroxymethyltransferase, EC 2.1.2.-, 2.1.2.1
   H2O + glycine + 5,10-methylenetetrahydromethanopterin(3-) <-> L-serine + 5,6,7,8-tetrahydromethanopterin(3-)  (intracellular)
   Genes: Aasi_0275

12. L-Serine:glyoxylate aminotransferase, EC 2.6.1.45
   L-serine + glyoxylate <-> glycine + 3-hydroxypyruvate  (intracellular)
   Genes: Aasi_0275